Pathway: Pinene, camphor and geraniol degradation - Klebsiella variicola DX120E
KEGG pathway kvd00907
Organism: Klebsiella variicola DX120E (Prokaryotes > Bacteria > Enterobacteria > Klebsiella)
Derived from the reference map by orthology, which does not show that the pathway is active here.
Class: Metabolism > Metabolism of terpenoids and polyketides

## Reactions
- Geraniol => Geranial. Geraniol + NADP+ <=> Geranial + NADPH + H+ (R03581, EC 1.1.1.183). Catalysed by alcohol/geraniol dehydrogenase (NADP+): KR75_10920.
- 7-Methyl-3-oxo-6-octenoyl-CoA => 5-Methylhex-4-enoyl-CoA. 7-Methyl-3-oxo-6-octenoyl-CoA + CoA <=> 5-Methylhex-4-enoyl-CoA + Acetyl-CoA (R08091, EC 2.3.1.16). Catalysed by acetyl-CoA acyltransferase: fadA (KR75_09230), fadI (KR75_01165).
- (2E)-5-Methylhexa-2,4-dienoyl-CoA => 3-Hydroxy-5-methylhex-4-enoyl-CoA. (2E)-5-Methylhexa-2,4-dienoyl-CoA + H2O <=> 3-Hydroxy-5-methylhex-4-enoyl-CoA (R08093, EC 4.2.1.17). Catalysed by enoyl-CoA hydratase: KR75_19700; 3-hydroxyacyl-CoA dehydrogenase / enoyl-CoA hydratase / 3-hydroxybutyryl-CoA epimerase: KR75_01160; 3-hydroxyacyl-CoA dehydrogenase / enoyl-CoA hydratase / 3-hydroxybutyryl-CoA epimerase / enoyl-CoA isomerase: KR75_09235.
- 3-Hydroxy-5-methylhex-4-enoyl-CoA => 5-Methyl-3-oxo-4-hexenoyl-CoA. 3-Hydroxy-5-methylhex-4-enoyl-CoA + NAD+ <=> 5-Methyl-3-oxo-4-hexenoyl-CoA + NADH + H+ (R08094, EC 1.1.1.35). Catalysed by 3-hydroxyacyl-CoA dehydrogenase / enoyl-CoA hydratase / 3-hydroxybutyryl-CoA epimerase: KR75_01160; 3-hydroxyacyl-CoA dehydrogenase / enoyl-CoA hydratase / 3-hydroxybutyryl-CoA epimerase / enoyl-CoA isomerase: KR75_09235.
- 5-Methyl-3-oxo-4-hexenoyl-CoA => 3-Methylcrotonyl-CoA. 5-Methyl-3-oxo-4-hexenoyl-CoA + CoA <=> 3-Methylcrotonyl-CoA + Acetyl-CoA (R08095, EC 2.3.1.16). Catalysed by acetyl-CoA acyltransferase: fadA, fadI.
- cis-2-Methyl-5-isopropylhexa-2,5-dienoyl-CoA => 3-Hydroxy-2,6-dimethyl-5-methylene-heptanoyl-CoA. cis-2-Methyl-5-isopropylhexa-2,5-dienoyl-CoA + H2O <=> 3-Hydroxy-2,6-dimethyl-5-methylene-heptanoyl-CoA (R06411, EC 4.2.1.17). Catalysed by enoyl-CoA hydratase: KR75_19700; 3-hydroxyacyl-CoA dehydrogenase / enoyl-CoA hydratase / 3-hydroxybutyryl-CoA epimerase: KR75_01160; 3-hydroxyacyl-CoA dehydrogenase / enoyl-CoA hydratase / 3-hydroxybutyryl-CoA epimerase / enoyl-CoA isomerase: KR75_09235.
- trans-2-Methyl-5-isopropylhexa-2,5-dienoyl-CoA => 3-Hydroxy-2,6-dimethyl-5-methylene-heptanoyl-CoA. trans-2-Methyl-5-isopropylhexa-2,5-dienoyl-CoA + H2O <=> 3-Hydroxy-2,6-dimethyl-5-methylene-heptanoyl-CoA (R06412, EC 4.2.1.17). Catalysed by enoyl-CoA hydratase: KR75_19700; 3-hydroxyacyl-CoA dehydrogenase / enoyl-CoA hydratase / 3-hydroxybutyryl-CoA epimerase: KR75_01160; 3-hydroxyacyl-CoA dehydrogenase / enoyl-CoA hydratase / 3-hydroxybutyryl-CoA epimerase / enoyl-CoA isomerase: KR75_09235.
- Nerol => cis-Citral. Nerol + NADP+ <=> cis-Citral + NADPH + H+ (R08083, EC 1.1.1.183). Catalysed by alcohol/geraniol dehydrogenase (NADP+): KR75_10920.
